Two-component system - Mycobacterium intracellulare subsp. intracellulare
KEGG pathway mid02020
Organism: Mycobacterium intracellulare subsp. intracellulare (Prokaryotes > Bacteria > Actinomycetota > Mycobacterium)
The steps and any description are KEGG's general ones. This genome's genes are matched to them by orthology.
Class: Environmental Information Processing > Signal transduction

Interactions and regulation (reference wiring, genes placed by orthology):
- Key: -> activation, -| inhibition, => induced expression, =| repressed expression, --- binding, -+- dissociation, ..> indirect effect, -/- lost interaction, ... state change.
- MIP_01261 [narL] => MIP_01937 [narG]; MIP_01939 [narH]; MIP_01942 [narJ]; MIP_01943 [narI]
- Orthophosphate is linked to MIP_06901 [senX3] (relation type not given)
- MIP_06901 [senX3] -> MIP_06899 [regX3] (phosphorylation)
- MIP_06899 [regX3] => MIP_01178 [pstS] group (MIP_01178 [pstS], MIP_06173 [pstS], MIP_06175 [pstS], MIP_06177 [pstS], MIP_01532 [pstS], MIP_01535 [pstS]); MIP_06901 [senX3]
- Potassium cation -> MIP_01732 [kdpD]
- MIP_01732 [kdpD] -> MIP_01730 [kdpE] (phosphorylation)
- MIP_01730 [kdpE] => MIP_01736 [kdpA]; MIP_01735 [kdpB]; MIP_01733 [kdpC]
- MIP_01596 [mprB] -> MIP_01594 [mprA] (phosphorylation)
- MIP_01594 [mprA] => MIP_01597 [pepD]
- Oxygen is linked to MIP_01493 [prrB]/MIP_00433 [prrB] (relation type not given)
- MIP_01493 [prrB]/MIP_00433 [prrB] -> MIP_01496 [prrA] (phosphorylation)
- MIP_01739 [trcS] -> MIP_01740 [trcR] (phosphorylation)
- MIP_06127 [mtrB] -> MIP_06130 [mtrA] (phosphorylation)
- MIP_06130 [mtrA] => MIP_00001 [dnaA]
- MIP_05459 [glnD] -> MIP_05461 [glnB]

Genes:
- MIP_06901: Sensor-like histidine kinase senX3 [K07768; EC 2.7.13.3]
- MIP_06899: Sensory transduction protein regX3 [K07776]
- MIP_01178: Phosphate ABC transporter,phosphate-binding protein PstS [K02040]
- MIP_06173: Phosphate-binding protein pstS 2 [K02040]
- MIP_06175: Phosphate-binding protein pstS 1 [K02040]
- MIP_06177: Phosphate-binding protein pstS 1 [K02040]
- MIP_01532: Phosphate-binding protein pstS 3 [K02040]
- MIP_01535: Phosphate-binding protein pstS 3 [K02040]
- MIP_02023: putative serine protease do-like protein [K04771; EC 3.4.21.107]
- MIP_01732: Sensor protein kdpD [K07646; EC 2.7.13.3]
- MIP_01730: KDP operon transcriptional regulatory protein kdpE [K07667]
- MIP_01736: Potassium-transporting ATPase A chain [K01546]
- MIP_01735: Potassium-transporting ATPase B chain [K01547; EC 7.2.2.6]
- MIP_01733: Potassium-transporting ATPase C chain [K01548]
- MIP_04766: Cytochrome aa3 controlling protein [K02259; EC 1.17.99.9]
- MIP_01596: Signal transduction histidine-proteinkinase/phosphatase mprB [K07653; EC 2.7.13.3]
- MIP_01594: Response regulator mprA [K07669]
- MIP_01597: Hypothetical protein [K08372; EC 3.4.21.-]
- MIP_06127: Sensor histidine kinase mtrB [K07654; EC 2.7.13.3]
- MIP_06130: Thymidylate kinase [K07670]
- MIP_00001: Chromosomal replication initiator protein dnaA [K02313]
- MIP_01493: Hypothetical protein [K07655; EC 2.7.13.3]
- MIP_00433: Sensor-type histidine kinase prrB [K07655; EC 2.7.13.3]
- MIP_01496: Transcriptional regulatory protein prrA [K07671]
- MIP_01739: Alkaline phosphatase synthesis sensor protein phoR [K07656; EC 2.7.13.3]
- MIP_01740: Response regulator mprA [K07672]
- MIP_01229: D-alanyl-D-alanine dipeptidase [K08641; EC 3.4.13.22]
- MIP_00145: Citrate lyase subunit beta-like protein [K01644; EC 4.1.3.34]
- MIP_00652: Citrate lyase subunit beta [K01644; EC 4.1.3.34]
- MIP_05766: Citrate lyase subunit beta [K01644; EC 4.1.3.34]
- MIP_03549: Citrate lyase subunit beta [K01644; EC 4.1.3.34]
- MIP_02456: Citrate lyase subunit beta-like protein [K01644; EC 4.1.3.34]
- MIP_02043: NAD-dependent malic enzyme [K00027; EC 1.1.1.38]
- MIP_02791: NAD-dependent malic enzyme [K00027; EC 1.1.1.38]
- MIP_01261: Transcriptional regulatory protein degU [K07684]
- MIP_01937: Nitrate reductase alpha chain [K00370; EC 1.7.5.1, 1.7.99.-]
- MIP_01939: Nitrate reductase beta chain [K00371; EC 1.7.5.1, 1.7.99.-]
- MIP_01943: Nitrate reductase gamma chain [K00374; EC 1.7.5.1, 1.7.99.-]
- MIP_01942: NarJ [K00373]
- MIP_00823: Type II/IV secretion system protein [K02283; EC 7.4.2.8]
- MIP_00824: Type II secretion system protein F [K12510]
- MIP_05459: [Protein-PII] uridylyl transferase [K00990; EC 2.7.7.59]
- MIP_05461: Nitrogen regulatory protein P-II [K04751]
- MIP_04020: Glutamine synthetase [K01915; EC 6.3.1.2]
- MIP_03125: putative glutamine synthetase 2 [K01915; EC 6.3.1.2]
- MIP_03139: Glutamine synthetase 1 [K01915; EC 6.3.1.2]
- MIP_05364: Type-1 glutamine synthetase 2 [K01915; EC 6.3.1.2]
- MIP_00213: Acetyl-CoA acetyl transferase [K00626; EC 2.3.1.9]
- MIP_00215: Acetyl-CoA acetyl transferase [K00626; EC 2.3.1.9]
- MIP_05710: Acetyl-CoA acetyl transferase [K00626; EC 2.3.1.9]
- MIP_01780: 3-ketoacyl-CoA thiolase [K00626; EC 2.3.1.9]
- MIP_07297: 3-ketoacyl-CoA thiolase [K00626; EC 2.3.1.9]
- MIP_00959: Beta-ketoadipyl-CoA thiolase [K00626; EC 2.3.1.9]
- MIP_00974: 3-ketoacyl-CoA thiolase [K00626; EC 2.3.1.9]
- MIP_01002: Acetyl-CoA acetyl transferase [K00626; EC 2.3.1.9]
- MIP_01433: Beta-ketoadipyl-CoA thiolase [K00626; EC 2.3.1.9]
- MIP_02216: Acetyl-CoA acetyl transferase [K00626; EC 2.3.1.9]
- MIP_02256: Acetyl-CoA acetyl transferase [K00626; EC 2.3.1.9]
- MIP_01569: Acetyl-CoA acetyl transferase [K00626; EC 2.3.1.9]
- MIP_01517: Thiolase family protein [K00626; EC 2.3.1.9]
- MIP_00318: Beta-ketoadipyl-CoA thiolase [K00626; EC 2.3.1.9]
- MIP_03985: acetyl-CoA acetyl transferase [K00626; EC 2.3.1.9]
- MIP_03750: Nonspecific lipid-transfer protein [K00626; EC 2.3.1.9]
- MIP_02295: Putative thiolase [K00626; EC 2.3.1.9]
- MIP_05328: Ni-Fe hydrogenase small subunit [K06282; EC 1.12.99.6]
- MIP_05331: Ni-Fe hydrogenase large subunit [K06281; EC 1.12.99.6]
- MIP_05917: Hypothetical protein [K03412; EC 3.1.1.61, 3.5.1.44]
- MIP_00544: Transcriptional regulator, Crp/Fnr family protein [K10914]
- MIP_00348: Catabolite gene activator [K10914]
- MIP_00793: Catabolite gene activator [K10914]
- MIP_04440: Cytochrome D ubiquinol oxidase subunit 1 [K00425; EC 7.1.1.7]
- MIP_04441: Cytochrome D ubiquinol oxidase,subunit II [K00426; EC 7.1.1.7]
- MIP_03101: putative low molecular weight protein-tyrosine-phosphatase [K25307; EC 3.1.3.48]
- MIP_00633: Endoglucanase A [K01179; EC 3.2.1.4]
